One subsystem of Lactobacillus paracasei subsp. paracasei Lpp219 (Tjmoutinho/Lactobacillus), a genome-scale metabolic model of Lacticaseibacillus paracasei subsp. paracasei Lpp219: 7 reactions and 4 genes.
The model file names no subsystems; reactions are grouped by the subsystem or pathway that their identifiers have in BiGG, VMH, KEGG or MetaCyc, so a group may be only a fragment of its pathway.

reaction | equation | compartment | EC | gene rule | PMID
rxn04723 | H2O + NAD + 3-Methylsalicylaldehyde <=> NADH + 2 H+ + 3-Methylsalicylate | cytosol | 1.2.1.- | 1256196_._3_._peg_._2263 | -
(2-naphthyl)methanol:NAD+ oxidoreductase | NAD + (2-Naphthyl)methanol <=> NADH + H+ + 2-Naphthaldehyde | cytosol | 1.1.1.1 | 1256196_._3_._peg_._2671 or 1256196_._3_._peg_._606 or 1256196_._3_._peg_._607 | -
rxn04737 | H2O + NAD + 2-Naphthaldehyde <=> NADH + 2 H+ + 2-Naphthoic acid | cytosol | 1.2.1.- | 1256196_._3_._peg_._2263 | -
salicylaldehyde:NAD+ oxidoreductase | H2O + NAD + Salicylaldehyde <=> NADH + 2 H+ + SALC | cytosol | 1.2.1.-, 1.2.1.65 | 1256196_._3_._peg_._2263 | -
1-hydroxymethylnaphthalene:NAD+ oxidoreductase | NAD + 1-Naphthalenemethanol <=> NADH + H+ + 1-Naphthaldehyde | cytosol | 1.1.1.1 | 1256196_._3_._peg_._2671 or 1256196_._3_._peg_._606 or 1256196_._3_._peg_._607 | -
rxn04727 | H2O + NAD + 1-Naphthaldehyde <=> NADH + 2 H+ + 1-Naphthoic acid | cytosol | 1.2.1.- | 1256196_._3_._peg_._2263 | -
rxn04744 | H2O + NAD + 4-Hydroxymethylsalicylaldehyde <=> NADH + 2 H+ + 4-Hydroxymethylsalicylate | cytosol | 1.2.1.- | 1256196_._3_._peg_._2263 | -

Genes: 1256196_._3_._peg_._2263, 1256196_._3_._peg_._2671, 1256196_._3_._peg_._606, 1256196_._3_._peg_._607

Subsystem: Naphthalene degradation